Fatty acid elongation in an organism or community that the file does not name
Subsystem of Automatically generated model for Zebrafish-Brain-het - Zebrafish-Brain-het (SimonLammmm/ad-pd-retinoid), a genome-scale metabolic model of an organism or community that the file does not name. It holds 21 reactions.
The model file names no subsystems; reactions are grouped by the subsystem or pathway that their identifiers have in BiGG, VMH, KEGG or MetaCyc, so a group may be only a fragment of its pathway.

1. hexadecanoyl-CoA:NADP+ trans-2-oxidoreductase; [mitochondrial inner membrane] (r0309), EC 1.3.1.38
   NADP+ [mitochondrial matrix] + Palmitoyl-CoA (n-C16:0CoA) [membrane] <=> NADPH [mitochondrial matrix] + H+ [mitochondrial matrix] + Trans-Hexadec-2-enoyl-CoA [mitochondrial matrix]
   KEGG R01278

2. trans-Hex-2-enoyl-CoA reductase [mitochondrial inner membrane] (ACOAD2ym), EC 1.3.1.38
   NADPH + H+ + Trans-Hex-2-enoyl-CoA => NADP+ + Hexanoyl-CoA (n-C6:0CoA)  (mitochondrial matrix)
   KEGG R06985

3. Hexanoyl-CoA:acetyl-CoA C-acyltransferase [mitochondria] (ACACT3rm), EC 2.3.1.16
   Acetyl-CoA + Hexanoyl-CoA (n-C6:0CoA) <=> CoA + 3-Oxooctanoyl-CoA  (mitochondrial matrix)
   KEGG R04747

4. Hexanoyl-CoA:acetyl-CoA C-acyltransferase [mitochondrial inner membrane] (ACACT3rmim), EC 2.3.1.16
   Acetyl-CoA + Hexanoyl-CoA (n-C6:0CoA) <=> CoA + 3-Oxooctanoyl-CoA  (mitochondrial matrix)
   KEGG R04747

5. b-ketoacyl synthetase (palmitate, n-C16:0)  [cytosol] (KAS8), EC 2.3.1.85
   14 NADPH [cytoplasm] + Acetyl-CoA [cytoplasm] + 20 H+ [cytoplasm] + 7 Malonyl-CoA [cytoplasm] => 6 H2O [cytoplasm] + 14 NADP+ [cytoplasm] + 8 CoA [cytoplasm] + 7 CO2 [cytoplasm] + Hexadecanoate (n-C16:0) [membrane]

6. Acyl-CoA:acetyl-CoA C-acyltransferase [mitochondria] (KATm), EC 2.3.1.16
   CoA + 3-Oxoacyl-CoA => Acetyl-CoA + Acyl-CoA  (mitochondrial matrix)
   KEGG R00391

7. butanoyl-CoA:acetyl-CoA C-butanoyltransferase [mitochondria] (ACACT2rm), EC 2.3.1.16
   Acetyl-CoA + Butanoyl-CoA <=> CoA + 3-Oxohexanoyl-CoA  (mitochondrial matrix)
   KEGG R01177

8. butanoyl-CoA:acetyl-CoA C-butanoyltransferase [mitochondrial inner membrane] (ACACT2rmim), EC 2.3.1.16
   Acetyl-CoA + Butanoyl-CoA <=> CoA + 3-Oxohexanoyl-CoA  (mitochondrial matrix)
   KEGG R01177

9. Octanoyl-CoA:acetyl-CoA C-acyltransferase [mitochondria] (ACACT4rm), EC 2.3.1.16
   Acetyl-CoA + Octanoyl-CoA (n-C8:0CoA) <=> CoA + 3-Oxodecanoyl-CoA  (mitochondrial matrix)
   KEGG R03778

10. Octanoyl-CoA:acetyl-CoA C-acyltransferase [mitochondrial inner membrane] (ACACT4rmim), EC 2.3.1.16
   Acetyl-CoA + Octanoyl-CoA (n-C8:0CoA) <=> CoA + 3-Oxodecanoyl-CoA  (mitochondrial matrix)
   KEGG R03778

11. Lauroyl-CoA:acetyl-CoA C-acyltransferase [mitochondria] (ACACT6rm), EC 2.3.1.16
   Acetyl-CoA + Dodecanoyl-CoA (n-C12:0CoA) <=> CoA + 3-Oxotetradecanoyl-CoA  (mitochondrial matrix)
   KEGG R03858

12. Lauroyl-CoA:acetyl-CoA C-acyltransferase [mitochondrial inner membrane] (ACACT6rmim), EC 2.3.1.16
   Acetyl-CoA + Dodecanoyl-CoA (n-C12:0CoA) <=> CoA + 3-Oxotetradecanoyl-CoA  (mitochondrial matrix)
   KEGG R03858

13. myristoyl-CoA:acetylCoA C-myristoyltransferase [mitochondrial inner membrane] (ACACT7rmim), EC 2.3.1.16
   Acetyl-CoA [mitochondrial matrix] + Tetradecanoyl-CoA (n-C14:0CoA) [membrane] <=> CoA [mitochondrial matrix] + 3-Oxohexadecanoyl-CoA [mitochondrial matrix]
   KEGG R03991

14. myristoyl-CoA:acetylCoA C-myristoyltransferase [mitochondria] (ACACT7rm), EC 2.3.1.16
   CoA [mitochondrial matrix] + 3-Oxohexadecanoyl-CoA [mitochondrial matrix] => Acetyl-CoA [mitochondrial matrix] + Tetradecanoyl-CoA (n-C14:0CoA) [membrane]
   KEGG R03991

15. Decanoyl-CoA:acetyl-CoA C-acyltransferase [mitochondria] (ACACT5rm), EC 2.3.1.16
   Acetyl-CoA + Decanoyl-CoA (n-C10:0CoA) <=> CoA + 3-Oxododecanoyl-CoA  (mitochondrial matrix)
   KEGG R04742

16. Decanoyl-CoA:acetyl-CoA C-acyltransferase [mitochondrial inner membrane] (ACACT5rmim), EC 2.3.1.16
   Acetyl-CoA + Decanoyl-CoA (n-C10:0CoA) <=> CoA + 3-Oxododecanoyl-CoA  (mitochondrial matrix)
   KEGG R04742

17. trans-Tetradec-2-enoyl-CoA reductase [peroxisomal membrane] (ACOAR6p), EC 1.3.1.38
   NADP+ [peroxisomal matrix] + Tetradecanoyl-CoA (n-C14:0CoA) [membrane] => NADPH [peroxisomal matrix] + H+ [peroxisomal matrix] + Trans-Tetradec-2-enoyl-CoA [membrane]
   KEGG R03989

18. acyl-CoA:NADP+ trans-2-oxidoreductase [mitochondrial inner membrane] (R2059_m), EC 1.3.1.38
   NADP+ + Acyl-CoA <=> NADPH + H+ + (2E)-2-Enoyl-CoA  (mitochondrial matrix)
   KEGG R07162

19. (3S)-3-Hydroxyacyl-CoA hydro-lyase [mitochondria] (R1196_m), EC 4.2.1.17
   H2O + (2E)-2-Enoyl-CoA => (S)-3-Hydroxyacyl-CoA  (mitochondrial matrix)
   KEGG R02685

20. (3S)-3-Hydroxyacyl-CoA:NAD+ oxidoreductase [mitochondria] (HACDm), EC 1.1.1.35, 1.1.1.211
   NAD+ + (S)-3-Hydroxyacyl-CoA <=> NADH + H+ + 3-Oxoacyl-CoA  (mitochondrial matrix)
   KEGG R01778

21. Acyl-CoA:acetyl-CoA C-acyltransferase [mitochondrial inner membrane] (KATmim), EC 2.3.1.16
   CoA + 3-Oxoacyl-CoA => Acetyl-CoA + Acyl-CoA  (mitochondrial matrix)
   KEGG R00391